Aromatic Compounds Degradation, B Ketoadipate pathway in an organism or community that the file does not name
Subsystem of SRR9220790.asm1 (Gibbons-Lab/2021_microbiome_course_data), a genome-scale metabolic model of an organism or community that the file does not name. It holds 3 reactions and 5 genes.
The model file names no subsystems; reactions are grouped by the subsystem or pathway that their identifiers have in BiGG, VMH, KEGG or MetaCyc, so a group may be only a fragment of its pathway.

1. 3-oxoadipate CoA-transferase (3OADPCOAT), EC 2.8.3.6
   3-Oxoadipate + Succinyl-CoA → 3-Oxoadipyl-CoA + Succinate  (cytosol)
   Genes: k141_115_31 and k141_115_32
   Rhea 12048, 12049; KEGG R02990; MetaNetX MNXR94940

2. Benzoate 1,2-dioxygenase (BZ12DOX), EC 1.14.12.10
   Benzoate + H+ + NADH + O2 → Cis-1,2-Dihydroxycyclohexa-3,5-diene-1-carboxylate + NAD+  (cytosol)
   Genes: k141_79_89
   Rhea 12633, 12634; KEGG R05621; MetaNetX MNXR96359

3. 1,2-dihydrodihydroxybenzoate dehydrogenase (BZDIOLDH), EC 1.3.1.25
   Cis-1,2-Dihydroxycyclohexa-3,5-diene-1-carboxylate + NAD+ → Catechol + CO2 + NADH  (cytosol)
   Genes: k141_261_23 or k141_69_45
   Rhea 11560, 11561; KEGG R00813; MetaNetX MNXR96366